Pathway: 2-Oxocarboxylic acid metabolism - Salpingoeca rosetta
KEGG pathway sre01210
Organism: Salpingoeca rosetta (Eukaryotes > Protists > other Opisthokonta > Choanoflagellates)
Projected from a reference pathway through KEGG orthologs, so not all of it need apply to this organism.
Class: Pathway map

Citrate cycle, first carbon oxidation, oxaloacetate => 2-oxoglutarate (module M00010, complete in this genome)
1. Oxaloacetate + Acetyl-CoA => Citrate. Citrate + CoA <=> Acetyl-CoA + H2O + Oxaloacetate (R00351, EC 2.3.3.1). Catalysed by citrate synthase: PTSG_00885.
2. Citrate => Isocitrate. Citrate <=> cis-Aconitate + H2O (R01325, EC 4.2.1.3). Catalysed by aconitate hydratase: PTSG_09116. Then: Isocitrate <=> cis-Aconitate + H2O (R01900, EC 4.2.1.3). Catalysed by aconitate hydratase: PTSG_09116. Alternatively: Citrate <=> Isocitrate (R01324, EC 4.2.1.3). Catalysed by aconitate hydratase: PTSG_09116.
3. Isocitrate => 2-Oxoglutarate. Isocitrate + NAD+ <=> 2-Oxoglutarate + CO2 + NADH + H+ (R00709, EC 1.1.1.41). Catalysed by isocitrate dehydrogenase (NAD+): PTSG_04413, PTSG_07586, PTSG_10723.

Further reactions
2-Oxoglutarate + Acetyl-CoA => (R)-2-Hydroxybutane-1,2,4-tricarboxylate. Acetyl-CoA + H2O + 2-Oxoglutarate <=> (R)-2-Hydroxybutane-1,2,4-tricarboxylate + CoA (R00271, EC 2.3.3.14). Catalysed by homocitrate synthase: PTSG_03420.
(Z)-But-1-ene-1,2,4-tricarboxylate => Homoisocitrate. Homoisocitrate <=> (Z)-But-1-ene-1,2,4-tricarboxylate + H2O (R04371, EC 4.2.1.36). Catalysed by homoaconitate hydratase: PTSG_09627.
(R)-2,3-Dihydroxy-3-methylbutanoate => 3-Methyl-2-oxobutanoic acid. (R)-2,3-Dihydroxy-3-methylbutanoate <=> 3-Methyl-2-oxobutanoic acid + H2O (R04441, EC 4.2.1.9). Catalysed by dihydroxy-acid dehydratase: PTSG_03650.
3-Methyl-2-oxobutanoic acid <=> L-Valine. L-Valine + 2-Oxoglutarate <=> 3-Methyl-2-oxobutanoic acid + L-Glutamate (R01214, EC 2.6.1.42). Catalysed by branched-chain amino acid aminotransferase: PTSG_11591.
(R)-2,3-Dihydroxy-3-methylpentanoate => (S)-3-Methyl-2-oxopentanoic acid. (R)-2,3-Dihydroxy-3-methylpentanoate <=> (S)-3-Methyl-2-oxopentanoic acid + H2O (R05070, EC 4.2.1.9). Catalysed by dihydroxy-acid dehydratase: PTSG_03650.
(S)-3-Methyl-2-oxopentanoic acid <=> L-Isoleucine. L-Isoleucine + 2-Oxoglutarate <=> (S)-3-Methyl-2-oxopentanoic acid + L-Glutamate (R02199, EC 2.6.1.42). Catalysed by branched-chain amino acid aminotransferase: PTSG_11591.
N-Acetylornithine => L-Ornithine. N-Acetylornithine + H2O <=> Acetate + L-Ornithine (R00669, EC 3.5.1.14). Catalysed by aminoacylase: PTSG_01855.
L-Aspartate => 4-Phospho-L-aspartate. ATP + L-Aspartate <=> ADP + 4-Phospho-L-aspartate (R00480, EC 2.7.2.4). Catalysed by aspartate kinase: PTSG_00824.
4-Phospho-L-aspartate => L-Aspartate 4-semialdehyde. L-Aspartate 4-semialdehyde + Orthophosphate + NADP+ <=> 4-Phospho-L-aspartate + NADPH + H+ (R02291, EC 1.2.1.11). Catalysed by aspartate-semialdehyde dehydrogenase: PTSG_00591.
2-Oxoglutarate <=> L-Glutamate. L-Alanine + 2-Oxoglutarate <=> Pyruvate + L-Glutamate (R00258, EC 2.6.1.2). Catalysed by alanine transaminase: PTSG_02496; glutamate--glyoxylate aminotransferase: PTSG_06899.
Links 2-Oxoglutarate + L-Phenylalanine and L-Glutamate + Phenylpyruvate. L-Phenylalanine + 2-Oxoglutarate <=> Phenylpyruvate + L-Glutamate (R00694, EC 2.6.1.1). Catalysed by aspartate aminotransferase, cytoplasmic: PTSG_09570; aspartate aminotransferase, mitochondrial: PTSG_07009.
Links 2-Oxoglutarate + L-Tyrosine and L-Glutamate + 3-(4-Hydroxyphenyl)pyruvate. L-Tyrosine + 2-Oxoglutarate <=> 3-(4-Hydroxyphenyl)pyruvate + L-Glutamate (R00734, EC 2.6.1.1). Catalysed by aspartate aminotransferase, cytoplasmic: PTSG_09570; aspartate aminotransferase, mitochondrial: PTSG_07009.
2-Oxoglutarate => Succinyl-CoA. 2-Oxoglutarate + CoA + NAD+ <=> Succinyl-CoA + CO2 + NADH + H+ (R08549, EC 1.2.1.105). Catalysed by 2-oxoglutarate dehydrogenase E1 component: PTSG_03534, PTSG_08893; dihydrolipoyl dehydrogenase: PTSG_08382; 2-oxoglutarate dehydrogenase E2 component (dihydrolipoamide succinyltransferase): PTSG_12968.
2-Oxoadipate => Glutaryl-CoA. 2-Oxoadipate + CoA + NAD+ <=> Glutaryl-CoA + CO2 + NADH + H+ (R01933, EC 1.2.1.-). Catalysed by dihydrolipoyl dehydrogenase: PTSG_08382; 2-oxoglutarate dehydrogenase E2 component (dihydrolipoamide succinyltransferase): PTSG_12968.
2-Oxoadipate <=> L-2-Aminoadipate. L-2-Aminoadipate + 2-Oxoglutarate <=> 2-Oxoadipate + L-Glutamate (R01939, EC 2.6.1.39). Catalysed by kynurenine/2-aminoadipate aminotransferase: PTSG_09009.
Pyruvate => Acetyl-CoA. Pyruvate + CoA + NAD+ <=> Acetyl-CoA + CO2 + NADH + H+ (R00209, EC 1.2.1.104). Catalysed by pyruvate dehydrogenase E1 component subunit alpha: PTSG_04464; pyruvate dehydrogenase E1 component subunit beta: PTSG_02325; dihydrolipoyl dehydrogenase: PTSG_08382; pyruvate dehydrogenase E2 component (dihydrolipoyllysine-residue acetyltransferase): PTSG_05890.
3-Methyl-2-oxobutanoic acid => 2-Methylpropanoyl-CoA. 3-Methyl-2-oxobutanoic acid + CoA + NAD+ <=> 2-Methylpropanoyl-CoA + CO2 + NADH + H+ (R01210, EC 1.2.1.25). Catalysed by 2-oxoisovalerate dehydrogenase E1 component subunit alpha: PTSG_11771; 2-oxoisovalerate dehydrogenase E1 component subunit beta: PTSG_04777; dihydrolipoyl dehydrogenase: PTSG_08382; 2-oxoisovalerate dehydrogenase E2 component (dihydrolipoyl transacylase): PTSG_06929.
2-Oxobutanoate <=> (S)-2-Aminobutanoate. (S)-2-Aminobutanoate + 2-Oxoglutarate <=> 2-Oxobutanoate + L-Glutamate (R10991, EC 2.6.1.42). Catalysed by branched-chain amino acid aminotransferase: PTSG_11591.
(S)-3-Methyl-2-oxopentanoic acid => (S)-2-Methylbutanoyl-CoA. (S)-3-Methyl-2-oxopentanoic acid + CoA + NAD+ <=> (S)-2-Methylbutanoyl-CoA + CO2 + NADH + H+ (R03171, EC 1.2.1.25). Catalysed by 2-oxoisovalerate dehydrogenase E1 component subunit alpha: PTSG_11771; 2-oxoisovalerate dehydrogenase E1 component subunit beta: PTSG_04777; dihydrolipoyl dehydrogenase: PTSG_08382; 2-oxoisovalerate dehydrogenase E2 component (dihydrolipoyl transacylase): PTSG_06929.
Oxaloacetate <=> L-Aspartate. L-Aspartate + 2-Oxoglutarate <=> Oxaloacetate + L-Glutamate (R00355, EC 2.6.1.1). Catalysed by aspartate aminotransferase, cytoplasmic: PTSG_09570; aspartate aminotransferase, mitochondrial: PTSG_07009.
4-Methyl-2-oxopentanoate <=> L-Leucine. L-Leucine + 2-Oxoglutarate <=> 4-Methyl-2-oxopentanoate + L-Glutamate (R01090, EC 2.6.1.42). Catalysed by branched-chain amino acid aminotransferase: PTSG_11591.
4-Methyl-2-oxopentanoate => 3-Methylbutanoyl-CoA. 4-Methyl-2-oxopentanoate + CoA + NAD+ <=> 3-Methylbutanoyl-CoA + CO2 + NADH + H+ (R01651, EC 1.2.1.25). Catalysed by 2-oxoisovalerate dehydrogenase E1 component subunit alpha: PTSG_11771; 2-oxoisovalerate dehydrogenase E1 component subunit beta: PTSG_04777; dihydrolipoyl dehydrogenase: PTSG_08382; 2-oxoisovalerate dehydrogenase E2 component (dihydrolipoyl transacylase): PTSG_06929.
L-Alanine <=> Pyruvate. L-Alanine + Glyoxylate <=> Pyruvate + Glycine (R00369, EC 2.6.1.44). Catalysed by glutamate--glyoxylate aminotransferase: PTSG_06899.
Links 2-Oxo-5-methylthiopentanoic acid and Homomethionine. 2-Oxo-5-methylthiopentanoic acid + L-Amino acid <=> Homomethionine + 2-Oxo acid (R08622, EC 2.6.1.-). Catalysed by branched-chain amino acid aminotransferase: PTSG_11591.
Links 2-Oxo-6-methylthiohexanoic acid and Dihomomethionine. 2-Oxo-6-methylthiohexanoic acid + L-Amino acid <=> Dihomomethionine + 2-Oxo acid (R08626, EC 2.6.1.-). Catalysed by branched-chain amino acid aminotransferase: PTSG_11591.

Modules complete in this genome
Citrate cycle, first carbon oxidation, oxaloacetate => 2-oxoglutarate (M00010)
Pyruvate oxidation, pyruvate => acetyl-CoA (M00307)
